# Phospholipid Biosynthesis CL(19:0cycw7/15:0cycw5/19:0cycw7/14:0) (SMP0001325, PW001309)

Organism: Escherichia coli
Category: Metabolite Pathway / Metabolic

## Description
Phospholipids are membrane components in E. coli. The major phospholipids of E. coli are phosphatidylethanolamine, phosphatidylglycerol, and cardiolipin. All phospholipids contain sn-glycerol-3-phosphate esterified with fatty acids at the sn-1 and sn-2 positions. The reaction starts from a glycerone phosphate (dihydroxyacetone phosphate) produced in glycolysis. The glycerone phosphate is transformed into an sn-glycerol 3-phosphate (glycerol 3 phosphate) by NADPH-driven glycerol-3-phosphate dehydrogenase. sn-Glycerol 3-phosphate is transformed to a 1-acyl-sn-glycerol 3-phosphate (lysophosphatidic acid). This can be achieved by an sn-glycerol-3-phosphate acyltransferase that interacts either with a long-chain acyl-CoA or with an acyl-[acp]. The 1-acyl-sn-glycerol 3-phosphate is transformed into a 1,2-diacyl-sn-glycerol 3-phosphate (phosphatidic acid) through a 1-acylglycerol-3-phosphate O-acyltransferase. This compound is then converted into a CPD-diacylglycerol through a CTP phosphatidate cytididyltransferase. CPD-diacylglycerol can be transformed either into an L-1-phosphatidylserine or an L-1-phosphatidylglycerol-phosphate through a phosphatidylserine synthase or a phosphatidylglycerophosphate synthase, respectively. The L-1-phosphatidylserine transforms into L-1-phosphatidylethanolamine through a phosphatidylserine decarboxylase. On the other hand, L-1-phosphatidylglycerol-phosphate gets transformed into an L-1-phosphatidyl-glycerol through a phosphatidylglycerophosphatase. These 2 products combine to produce a cardiolipin and an ethanolamine. The L-1 phosphatidyl-glycerol can also interact with cardiolipin synthase resulting in a glycerol and a cardiolipin.

## Reactions
1. Dihydroxyacetone phosphate + Hydrogen Ion + NADPH => NADP + Glycerol 3-phosphate; catalyst: glycerol-3-phosphate dehydrogenase (aerobic) (gpsA); EC 1.1.1.94
2. Acyl carrier protein (acpP) + Glycerol 3-phosphate => Acyl carrier protein (acpP) + LPA(18:1(9Z)/0:0); catalyst: Glycerol-3-phosphate acyltransferase (plsB)
3. LPA(18:1(9Z)/0:0) + Stearoyl-CoA => Coenzyme A + DG(19:1(9Z)/18:1(9Z)/0:0); catalyst: 1-acyl-sn-glycerol-3-phosphate acyltransferase (plsC)
4. Acyl carrier protein (acpP) + LPA(18:1(9Z)/0:0) => Acyl carrier protein (acpP) + DG(19:1(9Z)/18:1(9Z)/0:0); catalyst: 1-acyl-sn-glycerol-3-phosphate acyltransferase (plsC)
5. Octadecenoyl-CoA (N-C18:1CoA) + Glycerol 3-phosphate => Coenzyme A + LPA(18:1(9Z)/0:0); catalyst: Glycerol-3-phosphate acyltransferase (plsB)
6. Cytidine triphosphate + Hydrogen Ion + 2 DG(19:0cycv8c/15:0cyclo/0:0) => 2 CDP-DG(19:0cycv8c/15:0cyclo) + Pyrophosphate; catalyst: Phosphatidate cytidylyltransferase (cdsA)
7. 2 CDP-DG(19:0cycv8c/15:0cyclo) + Glycerol 3-phosphate => Cytidine monophosphate + Hydrogen Ion + 2 PGP(19:0cycv8c/15:0cyclo); catalyst: CDP-diacylglycerol--glycerol-3-phosphate 3-phosphatidyltransferase (pgsA); EC 2.7.8.5
8. Water + PGP(19:0cycv8c/15:0cyclo) => PG(19:0cycv8c/15:0cyclo) + Phosphate; catalyst: phosphatidylglycerophosphatase (pgpB, pgpA)
9. Cytidine triphosphate + Hydrogen Ion + DG(19:0cycv8c/14:0/0:0) => CDP-DG(19:0cycv8c/14:0) + Pyrophosphate; catalyst: Phosphatidate cytidylyltransferase (cdsA)
10. L-Serine + CDP-DG(19:0cycv8c/14:0) => Cytidine monophosphate + Hydrogen Ion + PS(19:0cycv8c/14:0); catalyst: CDP-diacylglycerol--serine O-phosphatidyltransferase (pssA)
11. Hydrogen Ion + PS(19:0cycv8c/14:0) => Carbon dioxide + PE(19:0cycv8c/14:0); catalyst: Phosphatidylserine decarboxylase proenzyme (psd)
12. PG(19:0cycv8c/15:0cyclo) + PE(19:0cycv8c/14:0) => Ethanolamine + CL(19:0cycv8c/15:0cyclo/19:0cycv8c/14:0); catalyst: cardiolipin synthase c (clsC); EC 2.7.8.-

## Linked pathways
glycolysis and pyruvate dehydrogenase (SMP00807)

## Proteins
1-acyl-sn-glycerol-3-phosphate acyltransferase (plsC, P26647); Glycerol-3-phosphate dehydrogenase [NAD(P)+] (gpsA, P0A6S7); Phosphatidylglycerophosphatase A (pgpA, P18200); CDP-diacylglycerol--serine O-phosphatidyltransferase (pssA, P23830); Acyl carrier protein (acpP, P0A6A8); Glycerol-3-phosphate acyltransferase (plsB, P0A7A7); CDP-diacylglycerol--glycerol-3-phosphate 3-phosphatidyltransferase (pgsA, P0ABF8); cardiolipin synthase c (clsC, P75919); Phosphatidate cytidylyltransferase (cdsA, P0ABG1); Phosphatidylserine decarboxylase proenzyme (psd, P0A8K1); Phosphatidylglycerophosphatase B (pgpB, P0A924)

## Metabolites
CDP-DG(19:0cycv8c/14:0); CDP-DG(19:0cycv8c/15:0cyclo); CL(19:0cycv8c/15:0cyclo/19:0cycv8c/14:0); Carbon dioxide; Coenzyme A; Cytidine monophosphate; Cytidine triphosphate; DG(19:0cycv8c/14:0/0:0); DG(19:0cycv8c/15:0cyclo/0:0); DG(19:1(9Z)/18:1(9Z)/0:0); Dihydroxyacetone phosphate; Ethanolamine; Glycerol 3-phosphate; Hydrogen Ion; L-Serine; LPA(18:1(9Z)/0:0); NADP; NADPH; Octadecenoyl-CoA (N-C18:1CoA); PE(19:0cycv8c/14:0); PG(19:0cycv8c/15:0cyclo); PGP(19:0cycv8c/15:0cyclo); PS(19:0cycv8c/14:0); Phosphate; Pyrophosphate; Stearoyl-CoA; Water

## References
PMID 26443744, PMID 8041620, PMID 9278503, PMID 16738553, PMID 10074094, PMID 6251087, PMID 6997313, PMID 1557036, PMID 2995358, PMID 2002065, PMID 9205837, PMID 3042771, PMID 7610040, PMID 3003065, PMID 8195097, PMID 9097040, PMID 2846511, PMID 8940025